One subsystem of Lactobacillus jensenii MD IIE-70(2) (Tjmoutinho/Lactobacillus), a genome-scale metabolic model of Lactobacillus jensenii: 5 reactions and 2 genes.
The model file names no subsystems; reactions are grouped by the subsystem or pathway that their identifiers have in BiGG, VMH, KEGG or MetaCyc, so a group may be only a fragment of its pathway.

reaction | equation | compartment | EC | gene rule | PMID
(2S,3S)-3-hydroxy-2-methylbutanoyl-CoA:NAD+ oxidoreductase | NAD + 2-methyl-3-hydroxy-butyryl-CoA <-> NADH + H+ + 2-Methylacetoacetyl-CoA | cytosol | 1.1.1.178, 1.1.1.35 | 1381119_._3_._peg_._499 or 1381119_._3_._peg_._499 | -
acetyl-CoA:propanoyl-CoA 2-C-acetyltransferase | Acetyl-CoA + Propionyl-CoA <-> CoA + 2-Methylacetoacetyl-CoA | cytosol | 2.3.1.16, 2.3.1.9 | 1381119_._3_._peg_._407 | -
L-Isoleucine:2-oxoglutarate aminotransferase | 2-Oxoglutarate + L-Isoleucine -> L-Glutamate + 3MOP | cytosol | 2.6.1.42 | - | -
L-Leucine:2-oxoglutarate aminotransferase | 2-Oxoglutarate + L-Leucine -> L-Glutamate + 4MOP | cytosol | 2.6.1.42, 2.6.1.6, 2.6.1.67 | - | -
(2S,3S)-3-Hydroxy-2-methylbutanoyl-CoA hydro-liase | 2-methyl-3-hydroxy-butyryl-CoA -> H2O + Tiglyl-CoA | cytosol | 4.2.1.17 | - | -

Genes: 1381119_._3_._peg_._499, 1381119_._3_._peg_._407

Subsystem: Valine, leucine and isoleucine degradation